AGORA2 Escherichia coli KTE133: Purine synthesis
Organism: Escherichia coli KTE133
13 reactions and 15 genes.

1. adenylsuccinate lyase, EC 4.3.2.2
   N6-(1,2-Dicarboxyethyl)-AMP <=> AMP + Fumarate  (cytosol)
   Genes: (WP_000423742.1 or WIW_RS17090) or (WP_000423742.1 or WIW_RS17090)

2. adenylosuccinate lyase, EC 4.3.2.2
   (S)-2-[5-Amino-1-(5-phospho-D-ribosyl)imidazole-4-carboxamido]succinate <=> 5-Amino-1-(5-Phospho-D-ribosyl)imidazole-4-carboxamide + Fumarate  (cytosol)
   Genes: (WIW_RS17090 or WP_000423742.1) or (WIW_RS17090 or WP_000423742.1)

3. Phosphoribosylaminoimidazolecarboxamide Formyltransferase, EC 2.1.2.3
   10-Formyltetrahydrofolate + 5-Amino-1-(5-Phospho-D-ribosyl)imidazole-4-carboxamide <=> 5-Formamido-1-(5-phospho-D-ribosyl)imidazole-4-carboxamide + 5,6,7,8-Tetrahydrofolate  (cytosol)
   Genes: 1169386.3.4205_12.peg

4. IMP Cyclohydrolase, EC 2.1.2.3, 3.5.4.10
   H2O + IMP <=> 5-Formamido-1-(5-phospho-D-ribosyl)imidazole-4-carboxamide  (cytosol)
   Genes: 1169386.3.4205_12.peg

5. Glutamine Phosphoribosyldiphosphate Amidotransferase, EC 2.4.2.14
   L-glutamine + H2O + 5-Phospho-alpha-D-ribose 1-diphosphate => L-glutamate + Diphosphate + 5-Phospho-beta-D-ribosylamine  (cytosol)
   Genes: 1169386.3.2477.peg

6. phosphoribosylglycinamide synthetase, EC 6.3.4.13
   ATP + Glycine + 5-Phospho-beta-D-ribosylamine => ADP + N1-(5-Phospho-D-ribosyl)glycinamide + H+ + phosphate  (cytosol)
   Genes: 1169386.3.4204.peg

7. phosphoribosylglycinamide formyltransferase, irreversible, EC 2.1.2.2
   10-Formyltetrahydrofolate + N1-(5-Phospho-D-ribosyl)glycinamide => N2-Formyl-N1-(5-phospho-D-ribosyl)glycinamide + H+ + 5,6,7,8-Tetrahydrofolate  (cytosol)
   Genes: 1169386.3.1918_4.peg or 1169386.3.2627_3.peg

8. Phosphoribosylformylglycinamidine Synthase, EC 6.3.5.3
   ATP + N2-Formyl-N1-(5-phospho-D-ribosyl)glycinamide + L-glutamine + H2O => ADP + 2-(Formamido)-N1-(5-phospho-D-ribosyl)acetamidine + L-glutamate + H+ + phosphate  (cytosol)
   Genes: 1169386.3.2686_5_6.peg or 1169386.3.2686_5_6.peg

9. phosphoribosylaminoimidazole synthase, EC 6.3.3.1
   ATP + 2-(Formamido)-N1-(5-phospho-D-ribosyl)acetamidine => ADP + 5-amino-1-(5-phospho-D-ribosyl)imidazole + 2 H+ + phosphate  (cytosol)
   Genes: 1169386.3.2626_8.peg

10. Phosphoribosylaminoimidazole carboxylase, EC 4.1.1.21
   5-amino-1-(5-phospho-D-ribosyl)imidazole + ATP + Bicarbonate => 5-amino-1-(5-phospho-D-ribosyl)imidazole-4-carboxylate + ADP + H+ + phosphate  (cytosol)
   Genes: 1169386.3.614_9.peg or 1169386.3.615_22.peg

11. phosphoribosylaminoimidazolesuccinocarboxamide synthase, EC 6.3.2.6
   5-amino-1-(5-phospho-D-ribosyl)imidazole-4-carboxylate + L-aspartate + ATP => (S)-2-[5-Amino-1-(5-phospho-D-ribosyl)imidazole-4-carboxamido]succinate + ADP + H+ + phosphate  (cytosol)
   Genes: 1169386.3.2614_10.peg

12. GAR transformylase-T, EC 2.1.2.-
   ATP + Formate + N1-(5-Phospho-D-ribosyl)glycinamide => ADP + N2-Formyl-N1-(5-phospho-D-ribosyl)glycinamide + H+ + phosphate  (cytosol)
   Genes: WP_000173504.1 or WIW_RS13855

13. Insosine Kinase, EC 2.7.1.73
   ATP + Inosine => ADP + H+ + IMP  (cytosol)
   Genes: WIW_RS20235

Genes: WP_000423742.1, WIW_RS17090, 1169386.3.4205_12.peg, 1169386.3.614_9.peg, 1169386.3.615_22.peg, 1169386.3.1918_4.peg, 1169386.3.2627_3.peg, WP_000173504.1, WIW_RS13855, 1169386.3.2477.peg, WIW_RS20235, 1169386.3.4204.peg, 1169386.3.2626_8.peg, 1169386.3.2614_10.peg, 1169386.3.2686_5_6.peg